NP_bin_56_pep (JianfengLiu1/Biohydrogen_GEMs_iMeta): Amino Acid Metabolism
Organism: an organism or community that the file does not name
31 reactions and 6 genes.
The model file names no subsystems; reactions are grouped by the subsystem or pathway that their identifiers have in BiGG, VMH, KEGG or MetaCyc, so a group may be only a fragment of its pathway.

- (S)-2-Acetolactate => 2-Oxo-3-hydroxyisovalerate in the cytosol. 2-Acetolactate methylmutase, encoded by NP_bin_56_GM001053.
- (R)-2,3-Dihydroxy-3-methylbutanoate + NADP+ <=> 2-Oxo-3-hydroxyisovalerate + H+ + NADPH in the cytosol. (R)-2,3-Dihydroxy-3-methylbutanoate:NADP+ oxidoreductase, encoded by NP_bin_56_GM001053.
- O-Acetyl-L-serine + Reduced thioredoxin + Thiosulfate => Acetate + L-Cysteine + Sulfite + Oxidized thioredoxin + H+ in the cytosol. O3-Acetyl-L-serine acetate-lyase (adding hydrogen sulfide), encoded by NP_bin_56_GM000412.
- Gly-Cys + H2O <=> L-Cysteine + Glycine + H+ in the cytosol. Gly-Cys aminopeptidase, encoded by NP_bin_56_GM000195.
- Gly asn L + H2O <=> L-Asparagine + Glycine in the cytosol. Aminopeptidase, encoded by NP_bin_56_GM000195.
- Gly asp L + H2O <=> L-Aspartate + Glycine in the cytosol. Aminopeptidase, encoded by NP_bin_56_GM000195.
- Ala L asp L + H2O <=> L-Alanine + L-Aspartate in the cytosol. Aminopeptidase, encoded by NP_bin_56_GM000195.
- Ala-Gln + H2O <=> L-Alanine + L-Glutamine in the cytosol. Aminopeptidase, encoded by NP_bin_56_GM000195.
- H2O + H+ + Met L ala L C8H16N2O3S <=> L-Alanine + L-Methionine in the cytosol. Aminopeptidase, encoded by NP_bin_56_GM000195.
- Ala-L-Thr-L + H2O <=> L-Alanine + L-Threonine in the cytosol. Aminopeptidase, encoded by NP_bin_56_GM000195.
- L-alanylglycine + H2O <=> L-Alanine + Glycine in the cytosol. Aminopeptidase, encoded by NP_bin_56_GM000195.
- Ala L glu L + H2O <=> L-Alanine + L-Glutamate in the cytosol. Aminopeptidase, encoded by NP_bin_56_GM000195.
- Ala-Leu + H2O <=> L-Alanine + L-Leucine in the cytosol. Aminopeptidase, encoded by NP_bin_56_GM000195.
- Ala-His + H2O <=> L-Alanine + L-Histidine in the cytosol. Aminopeptidase, encoded by NP_bin_56_GM000195.
- Gly-Leu + H2O <=> Glycine + L-Leucine + H+ in the cytosol. Gly-Leu aminopeptidase, encoded by NP_bin_56_GM000195.
- Gly-Gln + H2O <=> L-Glutamine + Glycine in the cytosol. Aminopeptidase, encoded by NP_bin_56_GM000195.
- 2 ATP + L-Glutamine + H2O + Bicarbonate => 2 ADP + Carbamoyl phosphate + L-Glutamate + 2 H+ + Phosphate in the cytosol. Carbamoyl-phosphate synthase (glutamine-hydrolysing), encoded by NP_bin_56_GM001177.
- Gly glu L + H2O <=> L-Glutamate + Glycine in the cytosol. Aminopeptidase, encoded by NP_bin_56_GM000195.
- N2-Acetyl-L-ornithine + L-Glutamate <=> N-Acetyl-L-glutamate + Ornithine in the cytosol. Ornithine transacetylase (EC 2.3.1.35), encoded by NP_bin_56_GM001771.
- Gly-Met + H2O <=> Glycine + L-Methionine in the cytosol. Aminopeptidase, encoded by NP_bin_56_GM000195.
- Gly-Phe + H2O <=> Glycine + L-Phenylalanine + H+ in the cytosol. Gly-Phe aminopeptidase, encoded by NP_bin_56_GM000195.
- Gly-Tyr + H2O <=> Glycine + L-Tyrosine + H+ in the cytosol. Gly-Try aminopeptidase, encoded by NP_bin_56_GM000195.
- H2O + L-Threonine O-3-phosphate <=> Phosphate + L-Threonine in the cytosol. Phospho-threonine phosphatase, no gene assigned.
- Gly pro L C7H12N2O3 + H2O => Glycine + H+ + L-Proline in the cytosol. Aminopeptidase, encoded by NP_bin_56_GM000195.
- H2O + Proline-histidine-glutamine tripeptide => L-Glutamate + L-Histidine + L-Proline in the cytosol. Aminopeptidase, encoded by NP_bin_56_GM000195.
- H2O + Lysine-glutamine-glycine tripeptide => L-Glutamate + Glycine + L-Lysine in the cytosol. Aminopeptidase, encoded by NP_bin_56_GM000195.
- Glycine-glycine-glutamine tripeptide + H2O => L-Glutamine + 2 Glycine in the cytosol. Aminopeptidase, encoded by NP_bin_56_GM000195.
- H2O + Serine-glutamine-glycine tripeptide => L-Glutamate + Glycine + L-Serine in the cytosol. Aminopeptidase, encoded by NP_bin_56_GM000195.
- 4-Phospho-L-aspartate + NADPH + H+ <=> L-Aspartate 4-semialdehyde + NADP+ + Phosphate in the cytosol. Aspartate-semialdehyde dehydrogenase, no gene assigned.
- L-Homoserine + O-Phospho-L-serine => O-Phospho-L-homoserine + L-Serine in the cytosol. Phosphoserine:homoserine phosphotransferase, no gene assigned.
- H2O + O-Phospho-L-homoserine => Phosphate + L-Threonine in the cytosol. Threonine synthase, encoded by NP_bin_56_GM001434.